modelSCE_Amylase (edkerk/pcSecYeastSpecies): Reactions with no subsystem (part 118 of 132)
Organism: Saccharomyces cerevisiae S288C
21266 reactions and 874 genes.

19962. r_YAL005C_peptide_translation
   2574 H2O + 1287 ATP + 1287 GTP + 60 Ala-tRNA(Ala) + 26 Arg-tRNA(Arg) + 32 Asn-tRNA(Asn) + 49 Asp-tRNA(Asp) + 3 Cys-tRNA(Cys) + 23 Gln-tRNA(Gln) + 51 Glu-tRNA(Glu) + 50 Gly-tRNA(Gly) + 5 His-tRNA(His) + 40 Ile-tRNA(Ile) + 48 Leu-tRNA(Leu) + 53 Lys-tRNA(Lys) + 9 Met-tRNA(Met) + 28 Phe-tRNA(Phe) + 28 Pro-tRNA(Pro) + 41 Ser-tRNA(Ser) + 45 Thr-tRNA(Thr) + Trp-tRNA(Trp) + 10 Tyr-tRNA(Tyr) + 41 Val-tRNA(Val) -> 2574 H+ + 2574 phosphate + 1287 ADP + 1287 GDP + 60 tRNA(Ala) + 26 tRNA(Arg) + 32 tRNA(Asn) + 49 tRNA(Asp) + 3 tRNA(Cys) + 23 tRNA(Gln) + 51 tRNA(Glu) + 50 tRNA(Gly) + 5 tRNA(His) + 40 tRNA(Ile) + 48 tRNA(Leu) + 53 tRNA(Lys) + 9 tRNA(Met) + 28 tRNA(Phe) + 28 tRNA(Pro) + 41 tRNA(Ser) + 45 tRNA(Thr) + tRNA(Trp) + 10 tRNA(Tyr) + 41 tRNA(Val) + YAL005C_peptide  (cytoplasm)

19963. r_YAL007C_peptide_translation
   866 H2O + 433 ATP + 433 GTP + 16 Ala-tRNA(Ala) + 6 Arg-tRNA(Arg) + 14 Asn-tRNA(Asn) + 12 Asp-tRNA(Asp) + 2 Cys-tRNA(Cys) + 5 Gln-tRNA(Gln) + 13 Glu-tRNA(Glu) + 8 Gly-tRNA(Gly) + His-tRNA(His) + 22 Ile-tRNA(Ile) + 22 Leu-tRNA(Leu) + 14 Lys-tRNA(Lys) + 4 Met-tRNA(Met) + 11 Phe-tRNA(Phe) + 4 Pro-tRNA(Pro) + 19 Ser-tRNA(Ser) + 16 Thr-tRNA(Thr) + 2 Trp-tRNA(Trp) + 9 Tyr-tRNA(Tyr) + 16 Val-tRNA(Val) -> 866 H+ + 866 phosphate + 433 ADP + 433 GDP + 16 tRNA(Ala) + 6 tRNA(Arg) + 14 tRNA(Asn) + 12 tRNA(Asp) + 2 tRNA(Cys) + 5 tRNA(Gln) + 13 tRNA(Glu) + 8 tRNA(Gly) + tRNA(His) + 22 tRNA(Ile) + 22 tRNA(Leu) + 14 tRNA(Lys) + 4 tRNA(Met) + 11 tRNA(Phe) + 4 tRNA(Pro) + 19 tRNA(Ser) + 16 tRNA(Thr) + 2 tRNA(Trp) + 9 tRNA(Tyr) + 16 tRNA(Val) + YAL007C_peptide  (cytoplasm)

19964. r_YAR002C_A_peptide_translation
   882 H2O + 441 ATP + 441 GTP + 19 Ala-tRNA(Ala) + 8 Arg-tRNA(Arg) + 5 Asn-tRNA(Asn) + 15 Asp-tRNA(Asp) + 5 Cys-tRNA(Cys) + 14 Gln-tRNA(Gln) + 12 Glu-tRNA(Glu) + 14 Gly-tRNA(Gly) + 6 His-tRNA(His) + 15 Ile-tRNA(Ile) + 22 Leu-tRNA(Leu) + 19 Lys-tRNA(Lys) + 5 Met-tRNA(Met) + 11 Phe-tRNA(Phe) + 2 Pro-tRNA(Pro) + 12 Ser-tRNA(Ser) + 11 Thr-tRNA(Thr) + 4 Trp-tRNA(Trp) + 6 Tyr-tRNA(Tyr) + 15 Val-tRNA(Val) -> 882 H+ + 882 phosphate + 441 ADP + 441 GDP + 19 tRNA(Ala) + 8 tRNA(Arg) + 5 tRNA(Asn) + 15 tRNA(Asp) + 5 tRNA(Cys) + 14 tRNA(Gln) + 12 tRNA(Glu) + 14 tRNA(Gly) + 6 tRNA(His) + 15 tRNA(Ile) + 22 tRNA(Leu) + 19 tRNA(Lys) + 5 tRNA(Met) + 11 tRNA(Phe) + 2 tRNA(Pro) + 12 tRNA(Ser) + 11 tRNA(Thr) + 4 tRNA(Trp) + 6 tRNA(Tyr) + 15 tRNA(Val) + YAR002C_A_peptide  (cytoplasm)

19965. r_YBL040C_peptide_translation
   882 H2O + 441 ATP + 441 GTP + 11 Ala-tRNA(Ala) + 8 Arg-tRNA(Arg) + 6 Asn-tRNA(Asn) + 6 Asp-tRNA(Asp) + 5 Gln-tRNA(Gln) + 5 Glu-tRNA(Glu) + 10 Gly-tRNA(Gly) + 8 His-tRNA(His) + 21 Ile-tRNA(Ile) + 33 Leu-tRNA(Leu) + 15 Lys-tRNA(Lys) + 8 Met-tRNA(Met) + 18 Phe-tRNA(Phe) + 4 Pro-tRNA(Pro) + 15 Ser-tRNA(Ser) + 17 Thr-tRNA(Thr) + 5 Trp-tRNA(Trp) + 15 Tyr-tRNA(Tyr) + 10 Val-tRNA(Val) -> 882 H+ + 882 phosphate + 441 ADP + 441 GDP + 11 tRNA(Ala) + 8 tRNA(Arg) + 6 tRNA(Asn) + 6 tRNA(Asp) + 5 tRNA(Gln) + 5 tRNA(Glu) + 10 tRNA(Gly) + 8 tRNA(His) + 21 tRNA(Ile) + 33 tRNA(Leu) + 15 tRNA(Lys) + 8 tRNA(Met) + 18 tRNA(Phe) + 4 tRNA(Pro) + 15 tRNA(Ser) + 17 tRNA(Thr) + 5 tRNA(Trp) + 15 tRNA(Tyr) + 10 tRNA(Val) + YBL040C_peptide  (cytoplasm)

19966. r_YBL050W_peptide_translation
   1174 H2O + 587 ATP + 587 GTP + 30 Ala-tRNA(Ala) + 10 Arg-tRNA(Arg) + 15 Asn-tRNA(Asn) + 24 Asp-tRNA(Asp) + 7 Cys-tRNA(Cys) + 15 Gln-tRNA(Gln) + 24 Glu-tRNA(Glu) + 17 Gly-tRNA(Gly) + 3 His-tRNA(His) + 14 Ile-tRNA(Ile) + 30 Leu-tRNA(Leu) + 27 Lys-tRNA(Lys) + 5 Met-tRNA(Met) + 15 Phe-tRNA(Phe) + 3 Pro-tRNA(Pro) + 25 Ser-tRNA(Ser) + 6 Thr-tRNA(Thr) + 3 Trp-tRNA(Trp) + 11 Tyr-tRNA(Tyr) + 9 Val-tRNA(Val) -> 1174 H+ + 1174 phosphate + 587 ADP + 587 GDP + 30 tRNA(Ala) + 10 tRNA(Arg) + 15 tRNA(Asn) + 24 tRNA(Asp) + 7 tRNA(Cys) + 15 tRNA(Gln) + 24 tRNA(Glu) + 17 tRNA(Gly) + 3 tRNA(His) + 14 tRNA(Ile) + 30 tRNA(Leu) + 27 tRNA(Lys) + 5 tRNA(Met) + 15 tRNA(Phe) + 3 tRNA(Pro) + 25 tRNA(Ser) + 6 tRNA(Thr) + 3 tRNA(Trp) + 11 tRNA(Tyr) + 9 tRNA(Val) + YBL050W_peptide  (cytoplasm)

19967. r_YBR015C_peptide_translation
   2394 H2O + 1197 ATP + 1197 GTP + 34 Ala-tRNA(Ala) + 17 Arg-tRNA(Arg) + 35 Asn-tRNA(Asn) + 48 Asp-tRNA(Asp) + 7 Cys-tRNA(Cys) + 9 Gln-tRNA(Gln) + 34 Glu-tRNA(Glu) + 35 Gly-tRNA(Gly) + 11 His-tRNA(His) + 29 Ile-tRNA(Ile) + 60 Leu-tRNA(Leu) + 57 Lys-tRNA(Lys) + 11 Met-tRNA(Met) + 34 Phe-tRNA(Phe) + 25 Pro-tRNA(Pro) + 43 Ser-tRNA(Ser) + 36 Thr-tRNA(Thr) + 4 Trp-tRNA(Trp) + 36 Tyr-tRNA(Tyr) + 33 Val-tRNA(Val) -> 2394 H+ + 2394 phosphate + 1197 ADP + 1197 GDP + 34 tRNA(Ala) + 17 tRNA(Arg) + 35 tRNA(Asn) + 48 tRNA(Asp) + 7 tRNA(Cys) + 9 tRNA(Gln) + 34 tRNA(Glu) + 35 tRNA(Gly) + 11 tRNA(His) + 29 tRNA(Ile) + 60 tRNA(Leu) + 57 tRNA(Lys) + 11 tRNA(Met) + 34 tRNA(Phe) + 25 tRNA(Pro) + 43 tRNA(Ser) + 36 tRNA(Thr) + 4 tRNA(Trp) + 36 tRNA(Tyr) + 33 tRNA(Val) + YBR015C_peptide  (cytoplasm)

19968. r_YBR102C_peptide_translation
   3018 H2O + 1509 ATP + 1509 GTP + 34 Ala-tRNA(Ala) + 43 Arg-tRNA(Arg) + 66 Asn-tRNA(Asn) + 53 Asp-tRNA(Asp) + 6 Cys-tRNA(Cys) + 37 Gln-tRNA(Gln) + 46 Glu-tRNA(Glu) + 22 Gly-tRNA(Gly) + 11 His-tRNA(His) + 45 Ile-tRNA(Ile) + 83 Leu-tRNA(Leu) + 58 Lys-tRNA(Lys) + 21 Met-tRNA(Met) + 27 Phe-tRNA(Phe) + 31 Pro-tRNA(Pro) + 81 Ser-tRNA(Ser) + 38 Thr-tRNA(Thr) + 4 Trp-tRNA(Trp) + 12 Tyr-tRNA(Tyr) + 36 Val-tRNA(Val) -> 3018 H+ + 3018 phosphate + 1509 ADP + 1509 GDP + 34 tRNA(Ala) + 43 tRNA(Arg) + 66 tRNA(Asn) + 53 tRNA(Asp) + 6 tRNA(Cys) + 37 tRNA(Gln) + 46 tRNA(Glu) + 22 tRNA(Gly) + 11 tRNA(His) + 45 tRNA(Ile) + 83 tRNA(Leu) + 58 tRNA(Lys) + 21 tRNA(Met) + 27 tRNA(Phe) + 31 tRNA(Pro) + 81 tRNA(Ser) + 38 tRNA(Thr) + 4 tRNA(Trp) + 12 tRNA(Tyr) + 36 tRNA(Val) + YBR102C_peptide  (cytoplasm)

19969. r_YBR170C_peptide_translation
   2326 H2O + 1163 ATP + 1163 GTP + 25 Ala-tRNA(Ala) + 22 Arg-tRNA(Arg) + 30 Asn-tRNA(Asn) + 34 Asp-tRNA(Asp) + 10 Cys-tRNA(Cys) + 27 Gln-tRNA(Gln) + 47 Glu-tRNA(Glu) + 39 Gly-tRNA(Gly) + 18 His-tRNA(His) + 36 Ile-tRNA(Ile) + 48 Leu-tRNA(Leu) + 40 Lys-tRNA(Lys) + 17 Met-tRNA(Met) + 25 Phe-tRNA(Phe) + 24 Pro-tRNA(Pro) + 52 Ser-tRNA(Ser) + 25 Thr-tRNA(Thr) + 7 Trp-tRNA(Trp) + 22 Tyr-tRNA(Tyr) + 33 Val-tRNA(Val) -> 2326 H+ + 2326 phosphate + 1163 ADP + 1163 GDP + 25 tRNA(Ala) + 22 tRNA(Arg) + 30 tRNA(Asn) + 34 tRNA(Asp) + 10 tRNA(Cys) + 27 tRNA(Gln) + 47 tRNA(Glu) + 39 tRNA(Gly) + 18 tRNA(His) + 36 tRNA(Ile) + 48 tRNA(Leu) + 40 tRNA(Lys) + 17 tRNA(Met) + 25 tRNA(Phe) + 24 tRNA(Pro) + 52 tRNA(Ser) + 25 tRNA(Thr) + 7 tRNA(Trp) + 22 tRNA(Tyr) + 33 tRNA(Val) + YBR170C_peptide  (cytoplasm)

19970. r_YBR171W_peptide_translation
   830 H2O + 415 ATP + 415 GTP + 9 Ala-tRNA(Ala) + 10 Arg-tRNA(Arg) + 12 Asn-tRNA(Asn) + 6 Asp-tRNA(Asp) + 3 Cys-tRNA(Cys) + 9 Gln-tRNA(Gln) + 25 Glu-tRNA(Glu) + 6 Gly-tRNA(Gly) + 2 His-tRNA(His) + 15 Ile-tRNA(Ile) + 21 Leu-tRNA(Leu) + 21 Lys-tRNA(Lys) + 5 Met-tRNA(Met) + 12 Phe-tRNA(Phe) + 5 Pro-tRNA(Pro) + 15 Ser-tRNA(Ser) + 7 Thr-tRNA(Thr) + 3 Trp-tRNA(Trp) + 7 Tyr-tRNA(Tyr) + 14 Val-tRNA(Val) -> 830 H+ + 830 phosphate + 415 ADP + 415 GDP + 9 tRNA(Ala) + 10 tRNA(Arg) + 12 tRNA(Asn) + 6 tRNA(Asp) + 3 tRNA(Cys) + 9 tRNA(Gln) + 25 tRNA(Glu) + 6 tRNA(Gly) + 2 tRNA(His) + 15 tRNA(Ile) + 21 tRNA(Leu) + 21 tRNA(Lys) + 5 tRNA(Met) + 12 tRNA(Phe) + 5 tRNA(Pro) + 15 tRNA(Ser) + 7 tRNA(Thr) + 3 tRNA(Trp) + 7 tRNA(Tyr) + 14 tRNA(Val) + YBR171W_peptide  (cytoplasm)

19971. r_YBR201W_peptide_translation
   850 H2O + 425 ATP + 425 GTP + 8 Ala-tRNA(Ala) + 8 Arg-tRNA(Arg) + 13 Asn-tRNA(Asn) + 10 Asp-tRNA(Asp) + 3 Cys-tRNA(Cys) + 3 Gln-tRNA(Gln) + 6 Glu-tRNA(Glu) + 13 Gly-tRNA(Gly) + 3 His-tRNA(His) + 21 Ile-tRNA(Ile) + 26 Leu-tRNA(Leu) + 10 Lys-tRNA(Lys) + 10 Met-tRNA(Met) + 13 Phe-tRNA(Phe) + 8 Pro-tRNA(Pro) + 14 Ser-tRNA(Ser) + 7 Thr-tRNA(Thr) + 5 Trp-tRNA(Trp) + 14 Tyr-tRNA(Tyr) + 17 Val-tRNA(Val) -> 850 H+ + 850 phosphate + 425 ADP + 425 GDP + 8 tRNA(Ala) + 8 tRNA(Arg) + 13 tRNA(Asn) + 10 tRNA(Asp) + 3 tRNA(Cys) + 3 tRNA(Gln) + 6 tRNA(Glu) + 13 tRNA(Gly) + 3 tRNA(His) + 21 tRNA(Ile) + 26 tRNA(Leu) + 10 tRNA(Lys) + 10 tRNA(Met) + 13 tRNA(Phe) + 8 tRNA(Pro) + 14 tRNA(Ser) + 7 tRNA(Thr) + 5 tRNA(Trp) + 14 tRNA(Tyr) + 17 tRNA(Val) + YBR201W_peptide  (cytoplasm)

19972. r_YBR254C_peptide_translation
   706 H2O + 353 ATP + 353 GTP + 9 Ala-tRNA(Ala) + 7 Arg-tRNA(Arg) + 17 Asn-tRNA(Asn) + 10 Asp-tRNA(Asp) + Cys-tRNA(Cys) + 7 Gln-tRNA(Gln) + 7 Glu-tRNA(Glu) + 14 Gly-tRNA(Gly) + 5 His-tRNA(His) + 12 Ile-tRNA(Ile) + 13 Leu-tRNA(Leu) + 9 Lys-tRNA(Lys) + 6 Met-tRNA(Met) + 10 Phe-tRNA(Phe) + 9 Pro-tRNA(Pro) + 13 Ser-tRNA(Ser) + 7 Thr-tRNA(Thr) + Trp-tRNA(Trp) + 9 Tyr-tRNA(Tyr) + 10 Val-tRNA(Val) -> 706 H+ + 706 phosphate + 353 ADP + 353 GDP + 9 tRNA(Ala) + 7 tRNA(Arg) + 17 tRNA(Asn) + 10 tRNA(Asp) + tRNA(Cys) + 7 tRNA(Gln) + 7 tRNA(Glu) + 14 tRNA(Gly) + 5 tRNA(His) + 12 tRNA(Ile) + 13 tRNA(Leu) + 9 tRNA(Lys) + 6 tRNA(Met) + 10 tRNA(Phe) + 9 tRNA(Pro) + 13 tRNA(Ser) + 7 tRNA(Thr) + tRNA(Trp) + 9 tRNA(Tyr) + 10 tRNA(Val) + YBR254C_peptide  (cytoplasm)

19973. r_YBR283C_peptide_translation
   1966 H2O + 983 ATP + 983 GTP + 36 Ala-tRNA(Ala) + 13 Arg-tRNA(Arg) + 20 Asn-tRNA(Asn) + 15 Asp-tRNA(Asp) + 4 Cys-tRNA(Cys) + 22 Gln-tRNA(Gln) + 18 Glu-tRNA(Glu) + 42 Gly-tRNA(Gly) + 4 His-tRNA(His) + 56 Ile-tRNA(Ile) + 60 Leu-tRNA(Leu) + 22 Lys-tRNA(Lys) + 6 Met-tRNA(Met) + 35 Phe-tRNA(Phe) + 22 Pro-tRNA(Pro) + 27 Ser-tRNA(Ser) + 31 Thr-tRNA(Thr) + 2 Trp-tRNA(Trp) + 14 Tyr-tRNA(Tyr) + 42 Val-tRNA(Val) -> 1966 H+ + 1966 phosphate + 983 ADP + 983 GDP + 36 tRNA(Ala) + 13 tRNA(Arg) + 20 tRNA(Asn) + 15 tRNA(Asp) + 4 tRNA(Cys) + 22 tRNA(Gln) + 18 tRNA(Glu) + 42 tRNA(Gly) + 4 tRNA(His) + 56 tRNA(Ile) + 60 tRNA(Leu) + 22 tRNA(Lys) + 6 tRNA(Met) + 35 tRNA(Phe) + 22 tRNA(Pro) + 27 tRNA(Ser) + 31 tRNA(Thr) + 2 tRNA(Trp) + 14 tRNA(Tyr) + 42 tRNA(Val) + YBR283C_peptide  (cytoplasm)

19974. r_YBR288C_peptide_translation
   1938 H2O + 969 ATP + 969 GTP + 15 Ala-tRNA(Ala) + 17 Arg-tRNA(Arg) + 33 Asn-tRNA(Asn) + 30 Asp-tRNA(Asp) + 7 Cys-tRNA(Cys) + 25 Gln-tRNA(Gln) + 27 Glu-tRNA(Glu) + 27 Gly-tRNA(Gly) + 10 His-tRNA(His) + 36 Ile-tRNA(Ile) + 50 Leu-tRNA(Leu) + 35 Lys-tRNA(Lys) + 8 Met-tRNA(Met) + 22 Phe-tRNA(Phe) + 15 Pro-tRNA(Pro) + 45 Ser-tRNA(Ser) + 25 Thr-tRNA(Thr) + 4 Trp-tRNA(Trp) + 20 Tyr-tRNA(Tyr) + 33 Val-tRNA(Val) -> 1938 H+ + 1938 phosphate + 969 ADP + 969 GDP + 15 tRNA(Ala) + 17 tRNA(Arg) + 33 tRNA(Asn) + 30 tRNA(Asp) + 7 tRNA(Cys) + 25 tRNA(Gln) + 27 tRNA(Glu) + 27 tRNA(Gly) + 10 tRNA(His) + 36 tRNA(Ile) + 50 tRNA(Leu) + 35 tRNA(Lys) + 8 tRNA(Met) + 22 tRNA(Phe) + 15 tRNA(Pro) + 45 tRNA(Ser) + 25 tRNA(Thr) + 4 tRNA(Trp) + 20 tRNA(Tyr) + 33 tRNA(Val) + YBR288C_peptide  (cytoplasm)

19975. r_YCL001W_peptide_translation
   758 H2O + 379 ATP + 379 GTP + 6 Ala-tRNA(Ala) + 9 Arg-tRNA(Arg) + 8 Asn-tRNA(Asn) + 8 Asp-tRNA(Asp) + 2 Cys-tRNA(Cys) + 6 Gln-tRNA(Gln) + 10 Glu-tRNA(Glu) + 9 Gly-tRNA(Gly) + 4 His-tRNA(His) + 14 Ile-tRNA(Ile) + 27 Leu-tRNA(Leu) + 11 Lys-tRNA(Lys) + 11 Met-tRNA(Met) + 15 Phe-tRNA(Phe) + 8 Pro-tRNA(Pro) + 13 Ser-tRNA(Ser) + 8 Thr-tRNA(Thr) + 4 Trp-tRNA(Trp) + 10 Tyr-tRNA(Tyr) + 6 Val-tRNA(Val) -> 758 H+ + 758 phosphate + 379 ADP + 379 GDP + 6 tRNA(Ala) + 9 tRNA(Arg) + 8 tRNA(Asn) + 8 tRNA(Asp) + 2 tRNA(Cys) + 6 tRNA(Gln) + 10 tRNA(Glu) + 9 tRNA(Gly) + 4 tRNA(His) + 14 tRNA(Ile) + 27 tRNA(Leu) + 11 tRNA(Lys) + 11 tRNA(Met) + 15 tRNA(Phe) + 8 tRNA(Pro) + 13 tRNA(Ser) + 8 tRNA(Thr) + 4 tRNA(Trp) + 10 tRNA(Tyr) + 6 tRNA(Val) + YCL001W_peptide  (cytoplasm)

19976. r_YCR017C_peptide_translation
   3818 H2O + 1909 ATP + 1909 GTP + 63 Ala-tRNA(Ala) + 31 Arg-tRNA(Arg) + 34 Asn-tRNA(Asn) + 41 Asp-tRNA(Asp) + 9 Cys-tRNA(Cys) + 25 Gln-tRNA(Gln) + 41 Glu-tRNA(Glu) + 66 Gly-tRNA(Gly) + 25 His-tRNA(His) + 73 Ile-tRNA(Ile) + 107 Leu-tRNA(Leu) + 34 Lys-tRNA(Lys) + 25 Met-tRNA(Met) + 65 Phe-tRNA(Phe) + 41 Pro-tRNA(Pro) + 70 Ser-tRNA(Ser) + 63 Thr-tRNA(Thr) + 23 Trp-tRNA(Trp) + 54 Tyr-tRNA(Tyr) + 64 Val-tRNA(Val) -> 3818 H+ + 3818 phosphate + 1909 ADP + 1909 GDP + 63 tRNA(Ala) + 31 tRNA(Arg) + 34 tRNA(Asn) + 41 tRNA(Asp) + 9 tRNA(Cys) + 25 tRNA(Gln) + 41 tRNA(Glu) + 66 tRNA(Gly) + 25 tRNA(His) + 73 tRNA(Ile) + 107 tRNA(Leu) + 34 tRNA(Lys) + 25 tRNA(Met) + 65 tRNA(Phe) + 41 tRNA(Pro) + 70 tRNA(Ser) + 63 tRNA(Thr) + 23 tRNA(Trp) + 54 tRNA(Tyr) + 64 tRNA(Val) + YCR017C_peptide  (cytoplasm)

19977. r_YCR044C_peptide_translation
   1434 H2O + 717 ATP + 717 GTP + 20 Ala-tRNA(Ala) + 18 Arg-tRNA(Arg) + 12 Asn-tRNA(Asn) + 18 Asp-tRNA(Asp) + 12 Cys-tRNA(Cys) + 13 Gln-tRNA(Gln) + 16 Glu-tRNA(Glu) + 12 Gly-tRNA(Gly) + 11 His-tRNA(His) + 31 Ile-tRNA(Ile) + 37 Leu-tRNA(Leu) + 13 Lys-tRNA(Lys) + 11 Met-tRNA(Met) + 33 Phe-tRNA(Phe) + 10 Pro-tRNA(Pro) + 20 Ser-tRNA(Ser) + 20 Thr-tRNA(Thr) + 11 Trp-tRNA(Trp) + 22 Tyr-tRNA(Tyr) + 18 Val-tRNA(Val) -> 1434 H+ + 1434 phosphate + 717 ADP + 717 GDP + 20 tRNA(Ala) + 18 tRNA(Arg) + 12 tRNA(Asn) + 18 tRNA(Asp) + 12 tRNA(Cys) + 13 tRNA(Gln) + 16 tRNA(Glu) + 12 tRNA(Gly) + 11 tRNA(His) + 31 tRNA(Ile) + 37 tRNA(Leu) + 13 tRNA(Lys) + 11 tRNA(Met) + 33 tRNA(Phe) + 10 tRNA(Pro) + 20 tRNA(Ser) + 20 tRNA(Thr) + 11 tRNA(Trp) + 22 tRNA(Tyr) + 18 tRNA(Val) + YCR044C_peptide  (cytoplasm)

19978. r_YCR067C_peptide_translation
   4266 H2O + 2133 ATP + 2133 GTP + 68 Ala-tRNA(Ala) + 25 Arg-tRNA(Arg) + 65 Asn-tRNA(Asn) + 56 Asp-tRNA(Asp) + 2 Cys-tRNA(Cys) + 21 Gln-tRNA(Gln) + 71 Glu-tRNA(Glu) + 36 Gly-tRNA(Gly) + 17 His-tRNA(His) + 76 Ile-tRNA(Ile) + 77 Leu-tRNA(Leu) + 45 Lys-tRNA(Lys) + 17 Met-tRNA(Met) + 44 Phe-tRNA(Phe) + 49 Pro-tRNA(Pro) + 195 Ser-tRNA(Ser) + 102 Thr-tRNA(Thr) + 2 Trp-tRNA(Trp) + 19 Tyr-tRNA(Tyr) + 79 Val-tRNA(Val) -> 4266 H+ + 4266 phosphate + 2133 ADP + 2133 GDP + 68 tRNA(Ala) + 25 tRNA(Arg) + 65 tRNA(Asn) + 56 tRNA(Asp) + 2 tRNA(Cys) + 21 tRNA(Gln) + 71 tRNA(Glu) + 36 tRNA(Gly) + 17 tRNA(His) + 76 tRNA(Ile) + 77 tRNA(Leu) + 45 tRNA(Lys) + 17 tRNA(Met) + 44 tRNA(Phe) + 49 tRNA(Pro) + 195 tRNA(Ser) + 102 tRNA(Thr) + 2 tRNA(Trp) + 19 tRNA(Tyr) + 79 tRNA(Val) + YCR067C_peptide  (cytoplasm)

19979. r_YDL058W_peptide_translation
   7166 H2O + 3583 ATP + 3583 GTP + 85 Ala-tRNA(Ala) + 60 Arg-tRNA(Arg) + 114 Asn-tRNA(Asn) + 112 Asp-tRNA(Asp) + 9 Cys-tRNA(Cys) + 89 Gln-tRNA(Gln) + 256 Glu-tRNA(Glu) + 36 Gly-tRNA(Gly) + 22 His-tRNA(His) + 116 Ile-tRNA(Ile) + 216 Leu-tRNA(Leu) + 204 Lys-tRNA(Lys) + 27 Met-tRNA(Met) + 50 Phe-tRNA(Phe) + 28 Pro-tRNA(Pro) + 158 Ser-tRNA(Ser) + 100 Thr-tRNA(Thr) + 7 Trp-tRNA(Trp) + 34 Tyr-tRNA(Tyr) + 68 Val-tRNA(Val) -> 7166 H+ + 7166 phosphate + 3583 ADP + 3583 GDP + 85 tRNA(Ala) + 60 tRNA(Arg) + 114 tRNA(Asn) + 112 tRNA(Asp) + 9 tRNA(Cys) + 89 tRNA(Gln) + 256 tRNA(Glu) + 36 tRNA(Gly) + 22 tRNA(His) + 116 tRNA(Ile) + 216 tRNA(Leu) + 204 tRNA(Lys) + 27 tRNA(Met) + 50 tRNA(Phe) + 28 tRNA(Pro) + 158 tRNA(Ser) + 100 tRNA(Thr) + 7 tRNA(Trp) + 34 tRNA(Tyr) + 68 tRNA(Val) + YDL058W_peptide  (cytoplasm)

19980. r_YDL092W_peptide_translation
   590 H2O + 295 ATP + 295 GTP + 7 Ala-tRNA(Ala) + 5 Arg-tRNA(Arg) + 8 Asn-tRNA(Asn) + 7 Asp-tRNA(Asp) + 2 Cys-tRNA(Cys) + 4 Gln-tRNA(Gln) + 9 Glu-tRNA(Glu) + 8 Gly-tRNA(Gly) + 4 His-tRNA(His) + 6 Ile-tRNA(Ile) + 9 Leu-tRNA(Leu) + 23 Lys-tRNA(Lys) + 4 Met-tRNA(Met) + 6 Phe-tRNA(Phe) + 5 Pro-tRNA(Pro) + 17 Ser-tRNA(Ser) + 9 Thr-tRNA(Thr) + Trp-tRNA(Trp) + 4 Tyr-tRNA(Tyr) + 9 Val-tRNA(Val) -> 590 H+ + 590 phosphate + 295 ADP + 295 GDP + 7 tRNA(Ala) + 5 tRNA(Arg) + 8 tRNA(Asn) + 7 tRNA(Asp) + 2 tRNA(Cys) + 4 tRNA(Gln) + 9 tRNA(Glu) + 8 tRNA(Gly) + 4 tRNA(His) + 6 tRNA(Ile) + 9 tRNA(Leu) + 23 tRNA(Lys) + 4 tRNA(Met) + 6 tRNA(Phe) + 5 tRNA(Pro) + 17 tRNA(Ser) + 9 tRNA(Thr) + tRNA(Trp) + 4 tRNA(Tyr) + 9 tRNA(Val) + YDL092W_peptide  (cytoplasm)

19981. r_YDL099W_peptide_translation
   1370 H2O + 685 ATP + 685 GTP + 20 Ala-tRNA(Ala) + 9 Arg-tRNA(Arg) + 33 Asn-tRNA(Asn) + 25 Asp-tRNA(Asp) + 22 Gln-tRNA(Gln) + 51 Glu-tRNA(Glu) + 15 Gly-tRNA(Gly) + His-tRNA(His) + 14 Ile-tRNA(Ile) + 19 Leu-tRNA(Leu) + 37 Lys-tRNA(Lys) + 8 Met-tRNA(Met) + 6 Phe-tRNA(Phe) + 8 Pro-tRNA(Pro) + 25 Ser-tRNA(Ser) + 30 Thr-tRNA(Thr) + 3 Trp-tRNA(Trp) + 16 Val-tRNA(Val) -> 1370 H+ + 1370 phosphate + 685 ADP + 685 GDP + 20 tRNA(Ala) + 9 tRNA(Arg) + 33 tRNA(Asn) + 25 tRNA(Asp) + 22 tRNA(Gln) + 51 tRNA(Glu) + 15 tRNA(Gly) + tRNA(His) + 14 tRNA(Ile) + 19 tRNA(Leu) + 37 tRNA(Lys) + 8 tRNA(Met) + 6 tRNA(Phe) + 8 tRNA(Pro) + 25 tRNA(Ser) + 30 tRNA(Thr) + 3 tRNA(Trp) + 16 tRNA(Val) + YDL099W_peptide  (cytoplasm)

19982. r_YDL126C_peptide_translation
   3346 H2O + 1673 ATP + 1673 GTP + 81 Ala-tRNA(Ala) + 51 Arg-tRNA(Arg) + 42 Asn-tRNA(Asn) + 69 Asp-tRNA(Asp) + 4 Cys-tRNA(Cys) + 20 Gln-tRNA(Gln) + 73 Glu-tRNA(Glu) + 59 Gly-tRNA(Gly) + 11 His-tRNA(His) + 51 Ile-tRNA(Ile) + 69 Leu-tRNA(Leu) + 49 Lys-tRNA(Lys) + 24 Met-tRNA(Met) + 28 Phe-tRNA(Phe) + 41 Pro-tRNA(Pro) + 40 Ser-tRNA(Ser) + 39 Thr-tRNA(Thr) + 3 Trp-tRNA(Trp) + 18 Tyr-tRNA(Tyr) + 64 Val-tRNA(Val) -> 3346 H+ + 3346 phosphate + 1673 ADP + 1673 GDP + 81 tRNA(Ala) + 51 tRNA(Arg) + 42 tRNA(Asn) + 69 tRNA(Asp) + 4 tRNA(Cys) + 20 tRNA(Gln) + 73 tRNA(Glu) + 59 tRNA(Gly) + 11 tRNA(His) + 51 tRNA(Ile) + 69 tRNA(Leu) + 49 tRNA(Lys) + 24 tRNA(Met) + 28 tRNA(Phe) + 41 tRNA(Pro) + 40 tRNA(Ser) + 39 tRNA(Thr) + 3 tRNA(Trp) + 18 tRNA(Tyr) + 64 tRNA(Val) + YDL126C_peptide  (cytoplasm)

19983. r_YDL145C_peptide_translation
   4810 H2O + 2405 ATP + 2405 GTP + 91 Ala-tRNA(Ala) + 55 Arg-tRNA(Arg) + 55 Asn-tRNA(Asn) + 75 Asp-tRNA(Asp) + 11 Cys-tRNA(Cys) + 52 Gln-tRNA(Gln) + 86 Glu-tRNA(Glu) + 62 Gly-tRNA(Gly) + 30 His-tRNA(His) + 82 Ile-tRNA(Ile) + 112 Leu-tRNA(Leu) + 79 Lys-tRNA(Lys) + 20 Met-tRNA(Met) + 52 Phe-tRNA(Phe) + 51 Pro-tRNA(Pro) + 81 Ser-tRNA(Ser) + 67 Thr-tRNA(Thr) + 19 Trp-tRNA(Trp) + 38 Tyr-tRNA(Tyr) + 84 Val-tRNA(Val) -> 4810 H+ + 4810 phosphate + 2405 ADP + 2405 GDP + 91 tRNA(Ala) + 55 tRNA(Arg) + 55 tRNA(Asn) + 75 tRNA(Asp) + 11 tRNA(Cys) + 52 tRNA(Gln) + 86 tRNA(Glu) + 62 tRNA(Gly) + 30 tRNA(His) + 82 tRNA(Ile) + 112 tRNA(Leu) + 79 tRNA(Lys) + 20 tRNA(Met) + 52 tRNA(Phe) + 51 tRNA(Pro) + 81 tRNA(Ser) + 67 tRNA(Thr) + 19 tRNA(Trp) + 38 tRNA(Tyr) + 84 tRNA(Val) + YDL145C_peptide  (cytoplasm)

19984. r_YDL192W_peptide_translation
   730 H2O + 365 ATP + 365 GTP + 11 Ala-tRNA(Ala) + 12 Arg-tRNA(Arg) + 12 Asn-tRNA(Asn) + 7 Asp-tRNA(Asp) + Cys-tRNA(Cys) + 5 Gln-tRNA(Gln) + 14 Glu-tRNA(Glu) + 15 Gly-tRNA(Gly) + 2 His-tRNA(His) + 11 Ile-tRNA(Ile) + 19 Leu-tRNA(Leu) + 9 Lys-tRNA(Lys) + 7 Met-tRNA(Met) + 8 Phe-tRNA(Phe) + 3 Pro-tRNA(Pro) + 12 Ser-tRNA(Ser) + 12 Thr-tRNA(Thr) + 5 Trp-tRNA(Trp) + 5 Tyr-tRNA(Tyr) + 12 Val-tRNA(Val) -> 730 H+ + 730 phosphate + 365 ADP + 365 GDP + 11 tRNA(Ala) + 12 tRNA(Arg) + 12 tRNA(Asn) + 7 tRNA(Asp) + tRNA(Cys) + 5 tRNA(Gln) + 14 tRNA(Glu) + 15 tRNA(Gly) + 2 tRNA(His) + 11 tRNA(Ile) + 19 tRNA(Leu) + 9 tRNA(Lys) + 7 tRNA(Met) + 8 tRNA(Phe) + 3 tRNA(Pro) + 12 tRNA(Ser) + 12 tRNA(Thr) + 5 tRNA(Trp) + 5 tRNA(Tyr) + 12 tRNA(Val) + YDL192W_peptide  (cytoplasm)

19985. r_YDL195W_peptide_translation
   5098 H2O + 2549 ATP + 2549 GTP + 107 Ala-tRNA(Ala) + 27 Arg-tRNA(Arg) + 100 Asn-tRNA(Asn) + 59 Asp-tRNA(Asp) + 7 Cys-tRNA(Cys) + 57 Gln-tRNA(Gln) + 75 Glu-tRNA(Glu) + 53 Gly-tRNA(Gly) + 22 His-tRNA(His) + 60 Ile-tRNA(Ile) + 110 Leu-tRNA(Leu) + 82 Lys-tRNA(Lys) + 21 Met-tRNA(Met) + 43 Phe-tRNA(Phe) + 111 Pro-tRNA(Pro) + 141 Ser-tRNA(Ser) + 94 Thr-tRNA(Thr) + 19 Trp-tRNA(Trp) + 25 Tyr-tRNA(Tyr) + 61 Val-tRNA(Val) -> 5098 H+ + 5098 phosphate + 2549 ADP + 2549 GDP + 107 tRNA(Ala) + 27 tRNA(Arg) + 100 tRNA(Asn) + 59 tRNA(Asp) + 7 tRNA(Cys) + 57 tRNA(Gln) + 75 tRNA(Glu) + 53 tRNA(Gly) + 22 tRNA(His) + 60 tRNA(Ile) + 110 tRNA(Leu) + 82 tRNA(Lys) + 21 tRNA(Met) + 43 tRNA(Phe) + 111 tRNA(Pro) + 141 tRNA(Ser) + 94 tRNA(Thr) + 19 tRNA(Trp) + 25 tRNA(Tyr) + 61 tRNA(Val) + YDL195W_peptide  (cytoplasm)

19986. r_YDL229W_peptide_translation
   2458 H2O + 1229 ATP + 1229 GTP + 62 Ala-tRNA(Ala) + 29 Arg-tRNA(Arg) + 22 Asn-tRNA(Asn) + 38 Asp-tRNA(Asp) + 3 Cys-tRNA(Cys) + 24 Gln-tRNA(Gln) + 50 Glu-tRNA(Glu) + 42 Gly-tRNA(Gly) + 5 His-tRNA(His) + 35 Ile-tRNA(Ile) + 51 Leu-tRNA(Leu) + 47 Lys-tRNA(Lys) + 11 Met-tRNA(Met) + 26 Phe-tRNA(Phe) + 20 Pro-tRNA(Pro) + 43 Ser-tRNA(Ser) + 45 Thr-tRNA(Thr) + Trp-tRNA(Trp) + 9 Tyr-tRNA(Tyr) + 51 Val-tRNA(Val) -> 2458 H+ + 2458 phosphate + 1229 ADP + 1229 GDP + 62 tRNA(Ala) + 29 tRNA(Arg) + 22 tRNA(Asn) + 38 tRNA(Asp) + 3 tRNA(Cys) + 24 tRNA(Gln) + 50 tRNA(Glu) + 42 tRNA(Gly) + 5 tRNA(His) + 35 tRNA(Ile) + 51 tRNA(Leu) + 47 tRNA(Lys) + 11 tRNA(Met) + 26 tRNA(Phe) + 20 tRNA(Pro) + 43 tRNA(Ser) + 45 tRNA(Thr) + tRNA(Trp) + 9 tRNA(Tyr) + 51 tRNA(Val) + YDL229W_peptide  (cytoplasm)

19987. r_YDL232W_peptide_translation
   150 H2O + 75 ATP + 75 GTP + 2 Ala-tRNA(Ala) + 2 Asn-tRNA(Asn) + 2 Asp-tRNA(Asp) + Gln-tRNA(Gln) + Glu-tRNA(Glu) + Gly-tRNA(Gly) + His-tRNA(His) + 5 Ile-tRNA(Ile) + 3 Leu-tRNA(Leu) + Lys-tRNA(Lys) + 5 Met-tRNA(Met) + Phe-tRNA(Phe) + Pro-tRNA(Pro) + 4 Ser-tRNA(Ser) + 3 Thr-tRNA(Thr) + Tyr-tRNA(Tyr) + 3 Val-tRNA(Val) -> 150 H+ + 150 phosphate + 75 ADP + 75 GDP + 2 tRNA(Ala) + 2 tRNA(Asn) + 2 tRNA(Asp) + tRNA(Gln) + tRNA(Glu) + tRNA(Gly) + tRNA(His) + 5 tRNA(Ile) + 3 tRNA(Leu) + tRNA(Lys) + 5 tRNA(Met) + tRNA(Phe) + tRNA(Pro) + 4 tRNA(Ser) + 3 tRNA(Thr) + tRNA(Tyr) + 3 tRNA(Val) + YDL232W_peptide  (cytoplasm)

19988. r_YDR057W_peptide_translation
   2174 H2O + 1087 ATP + 1087 GTP + 26 Ala-tRNA(Ala) + 19 Arg-tRNA(Arg) + 46 Asn-tRNA(Asn) + 37 Asp-tRNA(Asp) + 9 Cys-tRNA(Cys) + 20 Gln-tRNA(Gln) + 50 Glu-tRNA(Glu) + 30 Gly-tRNA(Gly) + 8 His-tRNA(His) + 47 Ile-tRNA(Ile) + 48 Leu-tRNA(Leu) + 27 Lys-tRNA(Lys) + 14 Met-tRNA(Met) + 21 Phe-tRNA(Phe) + 15 Pro-tRNA(Pro) + 42 Ser-tRNA(Ser) + 31 Thr-tRNA(Thr) + 5 Trp-tRNA(Trp) + 19 Tyr-tRNA(Tyr) + 29 Val-tRNA(Val) -> 2174 H+ + 2174 phosphate + 1087 ADP + 1087 GDP + 26 tRNA(Ala) + 19 tRNA(Arg) + 46 tRNA(Asn) + 37 tRNA(Asp) + 9 tRNA(Cys) + 20 tRNA(Gln) + 50 tRNA(Glu) + 30 tRNA(Gly) + 8 tRNA(His) + 47 tRNA(Ile) + 48 tRNA(Leu) + 27 tRNA(Lys) + 14 tRNA(Met) + 21 tRNA(Phe) + 15 tRNA(Pro) + 42 tRNA(Ser) + 31 tRNA(Thr) + 5 tRNA(Trp) + 19 tRNA(Tyr) + 29 tRNA(Val) + YDR057W_peptide  (cytoplasm)

19989. r_YDR086C_peptide_translation
   326 H2O + 163 ATP + 163 GTP + 7 Ala-tRNA(Ala) + 3 Arg-tRNA(Arg) + 2 Asn-tRNA(Asn) + Asp-tRNA(Asp) + Cys-tRNA(Cys) + 3 Gln-tRNA(Gln) + 8 Glu-tRNA(Glu) + 6 Gly-tRNA(Gly) + His-tRNA(His) + 10 Ile-tRNA(Ile) + 4 Leu-tRNA(Leu) + 11 Lys-tRNA(Lys) + 2 Met-tRNA(Met) + 3 Phe-tRNA(Phe) + 3 Pro-tRNA(Pro) + 2 Ser-tRNA(Ser) + 2 Thr-tRNA(Thr) + 3 Tyr-tRNA(Tyr) + 9 Val-tRNA(Val) -> 326 H+ + 326 phosphate + 163 ADP + 163 GDP + 7 tRNA(Ala) + 3 tRNA(Arg) + 2 tRNA(Asn) + tRNA(Asp) + tRNA(Cys) + 3 tRNA(Gln) + 8 tRNA(Glu) + 6 tRNA(Gly) + tRNA(His) + 10 tRNA(Ile) + 4 tRNA(Leu) + 11 tRNA(Lys) + 2 tRNA(Met) + 3 tRNA(Phe) + 3 tRNA(Pro) + 2 tRNA(Ser) + 2 tRNA(Thr) + 3 tRNA(Tyr) + 9 tRNA(Val) + YDR086C_peptide  (cytoplasm)

19990. r_YDR166C_peptide_translation
   3890 H2O + 1945 ATP + 1945 GTP + 25 Ala-tRNA(Ala) + 33 Arg-tRNA(Arg) + 91 Asn-tRNA(Asn) + 51 Asp-tRNA(Asp) + 14 Cys-tRNA(Cys) + 57 Gln-tRNA(Gln) + 67 Glu-tRNA(Glu) + 32 Gly-tRNA(Gly) + 11 His-tRNA(His) + 93 Ile-tRNA(Ile) + 109 Leu-tRNA(Leu) + 72 Lys-tRNA(Lys) + 15 Met-tRNA(Met) + 52 Phe-tRNA(Phe) + 27 Pro-tRNA(Pro) + 95 Ser-tRNA(Ser) + 54 Thr-tRNA(Thr) + 10 Trp-tRNA(Trp) + 32 Tyr-tRNA(Tyr) + 32 Val-tRNA(Val) -> 3890 H+ + 3890 phosphate + 1945 ADP + 1945 GDP + 25 tRNA(Ala) + 33 tRNA(Arg) + 91 tRNA(Asn) + 51 tRNA(Asp) + 14 tRNA(Cys) + 57 tRNA(Gln) + 67 tRNA(Glu) + 32 tRNA(Gly) + 11 tRNA(His) + 93 tRNA(Ile) + 109 tRNA(Leu) + 72 tRNA(Lys) + 15 tRNA(Met) + 52 tRNA(Phe) + 27 tRNA(Pro) + 95 tRNA(Ser) + 54 tRNA(Thr) + 10 tRNA(Trp) + 32 tRNA(Tyr) + 32 tRNA(Val) + YDR166C_peptide  (cytoplasm)

19991. r_YDR238C_peptide_translation
   3898 H2O + 1949 ATP + 1949 GTP + 76 Ala-tRNA(Ala) + 37 Arg-tRNA(Arg) + 53 Asn-tRNA(Asn) + 63 Asp-tRNA(Asp) + 10 Cys-tRNA(Cys) + 34 Gln-tRNA(Gln) + 73 Glu-tRNA(Glu) + 33 Gly-tRNA(Gly) + 20 His-tRNA(His) + 76 Ile-tRNA(Ile) + 112 Leu-tRNA(Leu) + 74 Lys-tRNA(Lys) + 21 Met-tRNA(Met) + 33 Phe-tRNA(Phe) + 33 Pro-tRNA(Pro) + 65 Ser-tRNA(Ser) + 56 Thr-tRNA(Thr) + 5 Trp-tRNA(Trp) + 23 Tyr-tRNA(Tyr) + 77 Val-tRNA(Val) -> 3898 H+ + 3898 phosphate + 1949 ADP + 1949 GDP + 76 tRNA(Ala) + 37 tRNA(Arg) + 53 tRNA(Asn) + 63 tRNA(Asp) + 10 tRNA(Cys) + 34 tRNA(Gln) + 73 tRNA(Glu) + 33 tRNA(Gly) + 20 tRNA(His) + 76 tRNA(Ile) + 112 tRNA(Leu) + 74 tRNA(Lys) + 21 tRNA(Met) + 33 tRNA(Phe) + 33 tRNA(Pro) + 65 tRNA(Ser) + 56 tRNA(Thr) + 5 tRNA(Trp) + 23 tRNA(Tyr) + 77 tRNA(Val) + YDR238C_peptide  (cytoplasm)

19992. r_YDR245W_peptide_translation
   1578 H2O + 789 ATP + 789 GTP + 15 Ala-tRNA(Ala) + 26 Arg-tRNA(Arg) + 22 Asn-tRNA(Asn) + 22 Asp-tRNA(Asp) + 5 Cys-tRNA(Cys) + 11 Gln-tRNA(Gln) + 31 Glu-tRNA(Glu) + 19 Gly-tRNA(Gly) + 7 His-tRNA(His) + 24 Ile-tRNA(Ile) + 39 Leu-tRNA(Leu) + 25 Lys-tRNA(Lys) + 11 Met-tRNA(Met) + 20 Phe-tRNA(Phe) + 16 Pro-tRNA(Pro) + 37 Ser-tRNA(Ser) + 16 Thr-tRNA(Thr) + 18 Trp-tRNA(Trp) + 20 Tyr-tRNA(Tyr) + 10 Val-tRNA(Val) -> 1578 H+ + 1578 phosphate + 789 ADP + 789 GDP + 15 tRNA(Ala) + 26 tRNA(Arg) + 22 tRNA(Asn) + 22 tRNA(Asp) + 5 tRNA(Cys) + 11 tRNA(Gln) + 31 tRNA(Glu) + 19 tRNA(Gly) + 7 tRNA(His) + 24 tRNA(Ile) + 39 tRNA(Leu) + 25 tRNA(Lys) + 11 tRNA(Met) + 20 tRNA(Phe) + 16 tRNA(Pro) + 37 tRNA(Ser) + 16 tRNA(Thr) + 18 tRNA(Trp) + 20 tRNA(Tyr) + 10 tRNA(Val) + YDR245W_peptide  (cytoplasm)

19993. r_YDR246W_peptide_translation
   882 H2O + 441 ATP + 441 GTP + 9 Ala-tRNA(Ala) + 8 Arg-tRNA(Arg) + 20 Asn-tRNA(Asn) + 11 Asp-tRNA(Asp) + 2 Cys-tRNA(Cys) + 13 Gln-tRNA(Gln) + 9 Glu-tRNA(Glu) + 11 Gly-tRNA(Gly) + 2 His-tRNA(His) + 15 Ile-tRNA(Ile) + 19 Leu-tRNA(Leu) + 16 Lys-tRNA(Lys) + 9 Met-tRNA(Met) + 11 Phe-tRNA(Phe) + 10 Pro-tRNA(Pro) + 18 Ser-tRNA(Ser) + 18 Thr-tRNA(Thr) + Trp-tRNA(Trp) + 9 Tyr-tRNA(Tyr) + 9 Val-tRNA(Val) -> 882 H+ + 882 phosphate + 441 ADP + 441 GDP + 9 tRNA(Ala) + 8 tRNA(Arg) + 20 tRNA(Asn) + 11 tRNA(Asp) + 2 tRNA(Cys) + 13 tRNA(Gln) + 9 tRNA(Glu) + 11 tRNA(Gly) + 2 tRNA(His) + 15 tRNA(Ile) + 19 tRNA(Leu) + 16 tRNA(Lys) + 9 tRNA(Met) + 11 tRNA(Phe) + 10 tRNA(Pro) + 18 tRNA(Ser) + 18 tRNA(Thr) + tRNA(Trp) + 9 tRNA(Tyr) + 9 tRNA(Val) + YDR246W_peptide  (cytoplasm)

19994. r_YDR292C_peptide_translation
   2490 H2O + 1245 ATP + 1245 GTP + 32 Ala-tRNA(Ala) + 19 Arg-tRNA(Arg) + 46 Asn-tRNA(Asn) + 42 Asp-tRNA(Asp) + 4 Cys-tRNA(Cys) + 35 Gln-tRNA(Gln) + 33 Glu-tRNA(Glu) + 43 Gly-tRNA(Gly) + 13 His-tRNA(His) + 30 Ile-tRNA(Ile) + 60 Leu-tRNA(Leu) + 54 Lys-tRNA(Lys) + 12 Met-tRNA(Met) + 30 Phe-tRNA(Phe) + 13 Pro-tRNA(Pro) + 52 Ser-tRNA(Ser) + 41 Thr-tRNA(Thr) + 5 Trp-tRNA(Trp) + 15 Tyr-tRNA(Tyr) + 43 Val-tRNA(Val) -> 2490 H+ + 2490 phosphate + 1245 ADP + 1245 GDP + 32 tRNA(Ala) + 19 tRNA(Arg) + 46 tRNA(Asn) + 42 tRNA(Asp) + 4 tRNA(Cys) + 35 tRNA(Gln) + 33 tRNA(Glu) + 43 tRNA(Gly) + 13 tRNA(His) + 30 tRNA(Ile) + 60 tRNA(Leu) + 54 tRNA(Lys) + 12 tRNA(Met) + 30 tRNA(Phe) + 13 tRNA(Pro) + 52 tRNA(Ser) + 41 tRNA(Thr) + 5 tRNA(Trp) + 15 tRNA(Tyr) + 43 tRNA(Val) + YDR292C_peptide  (cytoplasm)

19995. r_YDR320C_peptide_translation
   2678 H2O + 1339 ATP + 1339 GTP + 35 Ala-tRNA(Ala) + 19 Arg-tRNA(Arg) + 53 Asn-tRNA(Asn) + 56 Asp-tRNA(Asp) + 2 Cys-tRNA(Cys) + 15 Gln-tRNA(Gln) + 47 Glu-tRNA(Glu) + 18 Gly-tRNA(Gly) + 9 His-tRNA(His) + 43 Ile-tRNA(Ile) + 59 Leu-tRNA(Leu) + 64 Lys-tRNA(Lys) + 15 Met-tRNA(Met) + 25 Phe-tRNA(Phe) + 39 Pro-tRNA(Pro) + 80 Ser-tRNA(Ser) + 45 Thr-tRNA(Thr) + 7 Trp-tRNA(Trp) + 15 Tyr-tRNA(Tyr) + 23 Val-tRNA(Val) -> 2678 H+ + 2678 phosphate + 1339 ADP + 1339 GDP + 35 tRNA(Ala) + 19 tRNA(Arg) + 53 tRNA(Asn) + 56 tRNA(Asp) + 2 tRNA(Cys) + 15 tRNA(Gln) + 47 tRNA(Glu) + 18 tRNA(Gly) + 9 tRNA(His) + 43 tRNA(Ile) + 59 tRNA(Leu) + 64 tRNA(Lys) + 15 tRNA(Met) + 25 tRNA(Phe) + 39 tRNA(Pro) + 80 tRNA(Ser) + 45 tRNA(Thr) + 7 tRNA(Trp) + 15 tRNA(Tyr) + 23 tRNA(Val) + YDR320C_peptide  (cytoplasm)

19996. r_YDR331W_peptide_translation
   1650 H2O + 825 ATP + 825 GTP + 23 Ala-tRNA(Ala) + 16 Arg-tRNA(Arg) + 29 Asn-tRNA(Asn) + 37 Asp-tRNA(Asp) + 4 Cys-tRNA(Cys) + 11 Gln-tRNA(Gln) + 21 Glu-tRNA(Glu) + 12 Gly-tRNA(Gly) + 14 His-tRNA(His) + 30 Ile-tRNA(Ile) + 39 Leu-tRNA(Leu) + 20 Lys-tRNA(Lys) + 12 Met-tRNA(Met) + 25 Phe-tRNA(Phe) + 9 Pro-tRNA(Pro) + 34 Ser-tRNA(Ser) + 27 Thr-tRNA(Thr) + 4 Trp-tRNA(Trp) + 20 Tyr-tRNA(Tyr) + 25 Val-tRNA(Val) -> 1650 H+ + 1650 phosphate + 825 ADP + 825 GDP + 23 tRNA(Ala) + 16 tRNA(Arg) + 29 tRNA(Asn) + 37 tRNA(Asp) + 4 tRNA(Cys) + 11 tRNA(Gln) + 21 tRNA(Glu) + 12 tRNA(Gly) + 14 tRNA(His) + 30 tRNA(Ile) + 39 tRNA(Leu) + 20 tRNA(Lys) + 12 tRNA(Met) + 25 tRNA(Phe) + 9 tRNA(Pro) + 34 tRNA(Ser) + 27 tRNA(Thr) + 4 tRNA(Trp) + 20 tRNA(Tyr) + 25 tRNA(Val) + YDR331W_peptide  (cytoplasm)

19997. r_YDR358W_peptide_translation
   2234 H2O + 1117 ATP + 1117 GTP + 33 Ala-tRNA(Ala) + 22 Arg-tRNA(Arg) + 34 Asn-tRNA(Asn) + 41 Asp-tRNA(Asp) + 4 Cys-tRNA(Cys) + 28 Gln-tRNA(Gln) + 41 Glu-tRNA(Glu) + 22 Gly-tRNA(Gly) + 6 His-tRNA(His) + 31 Ile-tRNA(Ile) + 70 Leu-tRNA(Leu) + 50 Lys-tRNA(Lys) + 10 Met-tRNA(Met) + 14 Phe-tRNA(Phe) + 29 Pro-tRNA(Pro) + 55 Ser-tRNA(Ser) + 27 Thr-tRNA(Thr) + 2 Trp-tRNA(Trp) + 14 Tyr-tRNA(Tyr) + 25 Val-tRNA(Val) -> 2234 H+ + 2234 phosphate + 1117 ADP + 1117 GDP + 33 tRNA(Ala) + 22 tRNA(Arg) + 34 tRNA(Asn) + 41 tRNA(Asp) + 4 tRNA(Cys) + 28 tRNA(Gln) + 41 tRNA(Glu) + 22 tRNA(Gly) + 6 tRNA(His) + 31 tRNA(Ile) + 70 tRNA(Leu) + 50 tRNA(Lys) + 10 tRNA(Met) + 14 tRNA(Phe) + 29 tRNA(Pro) + 55 tRNA(Ser) + 27 tRNA(Thr) + 2 tRNA(Trp) + 14 tRNA(Tyr) + 25 tRNA(Val) + YDR358W_peptide  (cytoplasm)

19998. r_YDR434W_peptide_translation
   2142 H2O + 1071 ATP + 1071 GTP + 25 Ala-tRNA(Ala) + 11 Arg-tRNA(Arg) + 35 Asn-tRNA(Asn) + 33 Asp-tRNA(Asp) + 4 Cys-tRNA(Cys) + 24 Gln-tRNA(Gln) + 34 Glu-tRNA(Glu) + 22 Gly-tRNA(Gly) + 13 His-tRNA(His) + 33 Ile-tRNA(Ile) + 66 Leu-tRNA(Leu) + 25 Lys-tRNA(Lys) + 12 Met-tRNA(Met) + 28 Phe-tRNA(Phe) + 25 Pro-tRNA(Pro) + 43 Ser-tRNA(Ser) + 30 Thr-tRNA(Thr) + 10 Trp-tRNA(Trp) + 22 Tyr-tRNA(Tyr) + 40 Val-tRNA(Val) -> 2142 H+ + 2142 phosphate + 1071 ADP + 1071 GDP + 25 tRNA(Ala) + 11 tRNA(Arg) + 35 tRNA(Asn) + 33 tRNA(Asp) + 4 tRNA(Cys) + 24 tRNA(Gln) + 34 tRNA(Glu) + 22 tRNA(Gly) + 13 tRNA(His) + 33 tRNA(Ile) + 66 tRNA(Leu) + 25 tRNA(Lys) + 12 tRNA(Met) + 28 tRNA(Phe) + 25 tRNA(Pro) + 43 tRNA(Ser) + 30 tRNA(Thr) + 10 tRNA(Trp) + 22 tRNA(Tyr) + 40 tRNA(Val) + YDR434W_peptide  (cytoplasm)

19999. r_YDR472W_peptide_translation
   1138 H2O + 569 ATP + 569 GTP + 17 Ala-tRNA(Ala) + 17 Arg-tRNA(Arg) + 13 Asn-tRNA(Asn) + 12 Asp-tRNA(Asp) + 4 Cys-tRNA(Cys) + 17 Gln-tRNA(Gln) + 16 Glu-tRNA(Glu) + 17 Gly-tRNA(Gly) + 6 His-tRNA(His) + 17 Ile-tRNA(Ile) + 27 Leu-tRNA(Leu) + 11 Lys-tRNA(Lys) + 8 Met-tRNA(Met) + 17 Phe-tRNA(Phe) + 11 Pro-tRNA(Pro) + 37 Ser-tRNA(Ser) + 16 Thr-tRNA(Thr) + Trp-tRNA(Trp) + 10 Tyr-tRNA(Tyr) + 10 Val-tRNA(Val) -> 1138 H+ + 1138 phosphate + 569 ADP + 569 GDP + 17 tRNA(Ala) + 17 tRNA(Arg) + 13 tRNA(Asn) + 12 tRNA(Asp) + 4 tRNA(Cys) + 17 tRNA(Gln) + 16 tRNA(Glu) + 17 tRNA(Gly) + 6 tRNA(His) + 17 tRNA(Ile) + 27 tRNA(Leu) + 11 tRNA(Lys) + 8 tRNA(Met) + 17 tRNA(Phe) + 11 tRNA(Pro) + 37 tRNA(Ser) + 16 tRNA(Thr) + tRNA(Trp) + 10 tRNA(Tyr) + 10 tRNA(Val) + YDR472W_peptide  (cytoplasm)

20000. r_YEL002C_peptide_translation
   1726 H2O + 863 ATP + 863 GTP + 16 Ala-tRNA(Ala) + 17 Arg-tRNA(Arg) + 27 Asn-tRNA(Asn) + 23 Asp-tRNA(Asp) + 4 Cys-tRNA(Cys) + 15 Gln-tRNA(Gln) + 30 Glu-tRNA(Glu) + 22 Gly-tRNA(Gly) + 8 His-tRNA(His) + 27 Ile-tRNA(Ile) + 38 Leu-tRNA(Leu) + 28 Lys-tRNA(Lys) + 3 Met-tRNA(Met) + 28 Phe-tRNA(Phe) + 16 Pro-tRNA(Pro) + 41 Ser-tRNA(Ser) + 27 Thr-tRNA(Thr) + 9 Trp-tRNA(Trp) + 20 Tyr-tRNA(Tyr) + 32 Val-tRNA(Val) -> 1726 H+ + 1726 phosphate + 863 ADP + 863 GDP + 16 tRNA(Ala) + 17 tRNA(Arg) + 27 tRNA(Asn) + 23 tRNA(Asp) + 4 tRNA(Cys) + 15 tRNA(Gln) + 30 tRNA(Glu) + 22 tRNA(Gly) + 8 tRNA(His) + 27 tRNA(Ile) + 38 tRNA(Leu) + 28 tRNA(Lys) + 3 tRNA(Met) + 28 tRNA(Phe) + 16 tRNA(Pro) + 41 tRNA(Ser) + 27 tRNA(Thr) + 9 tRNA(Trp) + 20 tRNA(Tyr) + 32 tRNA(Val) + YEL002C_peptide  (cytoplasm)

20001. r_YEL022W_peptide_translation
   5842 H2O + 2921 ATP + 2921 GTP + 60 Ala-tRNA(Ala) + 46 Arg-tRNA(Arg) + 99 Asn-tRNA(Asn) + 95 Asp-tRNA(Asp) + 17 Cys-tRNA(Cys) + 51 Gln-tRNA(Gln) + 116 Glu-tRNA(Glu) + 53 Gly-tRNA(Gly) + 24 His-tRNA(His) + 139 Ile-tRNA(Ile) + 176 Leu-tRNA(Leu) + 110 Lys-tRNA(Lys) + 23 Met-tRNA(Met) + 78 Phe-tRNA(Phe) + 43 Pro-tRNA(Pro) + 138 Ser-tRNA(Ser) + 91 Thr-tRNA(Thr) + 8 Trp-tRNA(Trp) + 34 Tyr-tRNA(Tyr) + 59 Val-tRNA(Val) -> 5842 H+ + 5842 phosphate + 2921 ADP + 2921 GDP + 60 tRNA(Ala) + 46 tRNA(Arg) + 99 tRNA(Asn) + 95 tRNA(Asp) + 17 tRNA(Cys) + 51 tRNA(Gln) + 116 tRNA(Glu) + 53 tRNA(Gly) + 24 tRNA(His) + 139 tRNA(Ile) + 176 tRNA(Leu) + 110 tRNA(Lys) + 23 tRNA(Met) + 78 tRNA(Phe) + 43 tRNA(Pro) + 138 tRNA(Ser) + 91 tRNA(Thr) + 8 tRNA(Trp) + 34 tRNA(Tyr) + 59 tRNA(Val) + YEL022W_peptide  (cytoplasm)

20002. r_YEL036C_peptide_translation
   2006 H2O + 1003 ATP + 1003 GTP + 18 Ala-tRNA(Ala) + 25 Arg-tRNA(Arg) + 31 Asn-tRNA(Asn) + 41 Asp-tRNA(Asp) + Cys-tRNA(Cys) + 38 Gln-tRNA(Gln) + 33 Glu-tRNA(Glu) + 30 Gly-tRNA(Gly) + 14 His-tRNA(His) + 24 Ile-tRNA(Ile) + 42 Leu-tRNA(Leu) + 28 Lys-tRNA(Lys) + 14 Met-tRNA(Met) + 27 Phe-tRNA(Phe) + 27 Pro-tRNA(Pro) + 33 Ser-tRNA(Ser) + 18 Thr-tRNA(Thr) + 13 Trp-tRNA(Trp) + 16 Tyr-tRNA(Tyr) + 28 Val-tRNA(Val) -> 2006 H+ + 2006 phosphate + 1003 ADP + 1003 GDP + 18 tRNA(Ala) + 25 tRNA(Arg) + 31 tRNA(Asn) + 41 tRNA(Asp) + tRNA(Cys) + 38 tRNA(Gln) + 33 tRNA(Glu) + 30 tRNA(Gly) + 14 tRNA(His) + 24 tRNA(Ile) + 42 tRNA(Leu) + 28 tRNA(Lys) + 14 tRNA(Met) + 27 tRNA(Phe) + 27 tRNA(Pro) + 33 tRNA(Ser) + 18 tRNA(Thr) + 13 tRNA(Trp) + 16 tRNA(Tyr) + 28 tRNA(Val) + YEL036C_peptide  (cytoplasm)

20003. r_YEL037C_peptide_translation
   1598 H2O + 799 ATP + 799 GTP + 48 Ala-tRNA(Ala) + 14 Arg-tRNA(Arg) + 14 Asn-tRNA(Asn) + 22 Asp-tRNA(Asp) + 4 Cys-tRNA(Cys) + 25 Gln-tRNA(Gln) + 46 Glu-tRNA(Glu) + 30 Gly-tRNA(Gly) + 2 His-tRNA(His) + 15 Ile-tRNA(Ile) + 29 Leu-tRNA(Leu) + 15 Lys-tRNA(Lys) + 11 Met-tRNA(Met) + 11 Phe-tRNA(Phe) + 24 Pro-tRNA(Pro) + 29 Ser-tRNA(Ser) + 30 Thr-tRNA(Thr) + 6 Tyr-tRNA(Tyr) + 24 Val-tRNA(Val) -> 1598 H+ + 1598 phosphate + 799 ADP + 799 GDP + 48 tRNA(Ala) + 14 tRNA(Arg) + 14 tRNA(Asn) + 22 tRNA(Asp) + 4 tRNA(Cys) + 25 tRNA(Gln) + 46 tRNA(Glu) + 30 tRNA(Gly) + 2 tRNA(His) + 15 tRNA(Ile) + 29 tRNA(Leu) + 15 tRNA(Lys) + 11 tRNA(Met) + 11 tRNA(Phe) + 24 tRNA(Pro) + 29 tRNA(Ser) + 30 tRNA(Thr) + 6 tRNA(Tyr) + 24 tRNA(Val) + YEL037C_peptide  (cytoplasm)

20004. r_YER001W_peptide_translation
   3054 H2O + 1527 ATP + 1527 GTP + 43 Ala-tRNA(Ala) + 36 Arg-tRNA(Arg) + 46 Asn-tRNA(Asn) + 52 Asp-tRNA(Asp) + 10 Cys-tRNA(Cys) + 25 Gln-tRNA(Gln) + 52 Glu-tRNA(Glu) + 34 Gly-tRNA(Gly) + 24 His-tRNA(His) + 42 Ile-tRNA(Ile) + 66 Leu-tRNA(Leu) + 65 Lys-tRNA(Lys) + 12 Met-tRNA(Met) + 47 Phe-tRNA(Phe) + 30 Pro-tRNA(Pro) + 46 Ser-tRNA(Ser) + 47 Thr-tRNA(Thr) + 13 Trp-tRNA(Trp) + 34 Tyr-tRNA(Tyr) + 39 Val-tRNA(Val) -> 3054 H+ + 3054 phosphate + 1527 ADP + 1527 GDP + 43 tRNA(Ala) + 36 tRNA(Arg) + 46 tRNA(Asn) + 52 tRNA(Asp) + 10 tRNA(Cys) + 25 tRNA(Gln) + 52 tRNA(Glu) + 34 tRNA(Gly) + 24 tRNA(His) + 42 tRNA(Ile) + 66 tRNA(Leu) + 65 tRNA(Lys) + 12 tRNA(Met) + 47 tRNA(Phe) + 30 tRNA(Pro) + 46 tRNA(Ser) + 47 tRNA(Thr) + 13 tRNA(Trp) + 34 tRNA(Tyr) + 39 tRNA(Val) + YER001W_peptide  (cytoplasm)

20005. r_YER008C_peptide_translation
   5350 H2O + 2675 ATP + 2675 GTP + 57 Ala-tRNA(Ala) + 73 Arg-tRNA(Arg) + 102 Asn-tRNA(Asn) + 60 Asp-tRNA(Asp) + 9 Cys-tRNA(Cys) + 69 Gln-tRNA(Gln) + 150 Glu-tRNA(Glu) + 36 Gly-tRNA(Gly) + 28 His-tRNA(His) + 86 Ile-tRNA(Ile) + 132 Leu-tRNA(Leu) + 94 Lys-tRNA(Lys) + 29 Met-tRNA(Met) + 49 Phe-tRNA(Phe) + 46 Pro-tRNA(Pro) + 124 Ser-tRNA(Ser) + 75 Thr-tRNA(Thr) + 13 Trp-tRNA(Trp) + 37 Tyr-tRNA(Tyr) + 68 Val-tRNA(Val) -> 5350 H+ + 5350 phosphate + 2675 ADP + 2675 GDP + 57 tRNA(Ala) + 73 tRNA(Arg) + 102 tRNA(Asn) + 60 tRNA(Asp) + 9 tRNA(Cys) + 69 tRNA(Gln) + 150 tRNA(Glu) + 36 tRNA(Gly) + 28 tRNA(His) + 86 tRNA(Ile) + 132 tRNA(Leu) + 94 tRNA(Lys) + 29 tRNA(Met) + 49 tRNA(Phe) + 46 tRNA(Pro) + 124 tRNA(Ser) + 75 tRNA(Thr) + 13 tRNA(Trp) + 37 tRNA(Tyr) + 68 tRNA(Val) + YER008C_peptide  (cytoplasm)

20006. r_YER019C_A_peptide_translation
   358 H2O + 179 ATP + 179 GTP + 7 Ala-tRNA(Ala) + 5 Arg-tRNA(Arg) + Asn-tRNA(Asn) + 2 Asp-tRNA(Asp) + 7 Gln-tRNA(Gln) + 2 Glu-tRNA(Glu) + 7 Gly-tRNA(Gly) + 2 His-tRNA(His) + 7 Ile-tRNA(Ile) + 9 Leu-tRNA(Leu) + 6 Lys-tRNA(Lys) + 2 Met-tRNA(Met) + 5 Phe-tRNA(Phe) + 3 Pro-tRNA(Pro) + 10 Ser-tRNA(Ser) + 6 Thr-tRNA(Thr) + 2 Tyr-tRNA(Tyr) + 6 Val-tRNA(Val) -> 358 H+ + 358 phosphate + 179 ADP + 179 GDP + 7 tRNA(Ala) + 5 tRNA(Arg) + tRNA(Asn) + 2 tRNA(Asp) + 7 tRNA(Gln) + 2 tRNA(Glu) + 7 tRNA(Gly) + 2 tRNA(His) + 7 tRNA(Ile) + 9 tRNA(Leu) + 6 tRNA(Lys) + 2 tRNA(Met) + 5 tRNA(Phe) + 3 tRNA(Pro) + 10 tRNA(Ser) + 6 tRNA(Thr) + 2 tRNA(Tyr) + 6 tRNA(Val) + YER019C_A_peptide  (cytoplasm)

20007. r_YER083C_peptide_translation
   1146 H2O + 573 ATP + 573 GTP + 26 Ala-tRNA(Ala) + 10 Arg-tRNA(Arg) + 14 Asn-tRNA(Asn) + 11 Asp-tRNA(Asp) + 13 Gln-tRNA(Gln) + 10 Glu-tRNA(Glu) + 12 Gly-tRNA(Gly) + 4 His-tRNA(His) + 14 Ile-tRNA(Ile) + 43 Leu-tRNA(Leu) + 18 Lys-tRNA(Lys) + 6 Met-tRNA(Met) + 11 Phe-tRNA(Phe) + 19 Pro-tRNA(Pro) + 29 Ser-tRNA(Ser) + 19 Thr-tRNA(Thr) + 5 Trp-tRNA(Trp) + 9 Tyr-tRNA(Tyr) + 13 Val-tRNA(Val) -> 1146 H+ + 1146 phosphate + 573 ADP + 573 GDP + 26 tRNA(Ala) + 10 tRNA(Arg) + 14 tRNA(Asn) + 11 tRNA(Asp) + 13 tRNA(Gln) + 10 tRNA(Glu) + 12 tRNA(Gly) + 4 tRNA(His) + 14 tRNA(Ile) + 43 tRNA(Leu) + 18 tRNA(Lys) + 6 tRNA(Met) + 11 tRNA(Phe) + 19 tRNA(Pro) + 29 tRNA(Ser) + 19 tRNA(Thr) + 5 tRNA(Trp) + 9 tRNA(Tyr) + 13 tRNA(Val) + YER083C_peptide  (cytoplasm)

20008. r_YER087C_B_peptide_translation
   334 H2O + 167 ATP + 167 GTP + 7 Ala-tRNA(Ala) + 3 Arg-tRNA(Arg) + 4 Asn-tRNA(Asn) + 2 Asp-tRNA(Asp) + 4 Gln-tRNA(Gln) + Glu-tRNA(Glu) + 6 Gly-tRNA(Gly) + His-tRNA(His) + 4 Ile-tRNA(Ile) + 8 Leu-tRNA(Leu) + 8 Lys-tRNA(Lys) + 2 Met-tRNA(Met) + 4 Phe-tRNA(Phe) + 5 Pro-tRNA(Pro) + 10 Ser-tRNA(Ser) + 4 Thr-tRNA(Thr) + Tyr-tRNA(Tyr) + 9 Val-tRNA(Val) -> 334 H+ + 334 phosphate + 167 ADP + 167 GDP + 7 tRNA(Ala) + 3 tRNA(Arg) + 4 tRNA(Asn) + 2 tRNA(Asp) + 4 tRNA(Gln) + tRNA(Glu) + 6 tRNA(Gly) + tRNA(His) + 4 tRNA(Ile) + 8 tRNA(Leu) + 8 tRNA(Lys) + 2 tRNA(Met) + 4 tRNA(Phe) + 5 tRNA(Pro) + 10 tRNA(Ser) + 4 tRNA(Thr) + tRNA(Tyr) + 9 tRNA(Val) + YER087C_B_peptide  (cytoplasm)